One subsystem of AGORA2 Intestinimonas nov ERR1022454, a genome-scale metabolic model of Intestinimonas nov ERR1022454, version 2.01: 7 reactions and 8 genes.
Reactions are grouped by the subsystem they have in other AGORA2 strains.

1. L,L-diaminopimelate aminotransferase, EC 2.6.1.83
   LL-2,6-Diaminoheptanedioate + 2-Oxoglutarate ⇌ L-glutamate + H2O + H+ + 2,3,4,5-Tetrahydrodipicolinate  (cytoplasm)
   Genes: ERR1022454.contigs.RAST.CDS.1230

2. diaminopimelate epimerase, EC 5.1.1.7
   LL-2,6-Diaminoheptanedioate ⇌ meso-2,6-Diaminoheptanedioate  (cytoplasm)
   Genes: ERR1022454.contigs.RAST.CDS.1231

3. diaminopimelate decarboxylase, EC 4.1.1.20
   meso-2,6-Diaminoheptanedioate + H+ → CO2 + L-lysine  (cytoplasm)
   Genes: ERR1022454.contigs.RAST.CDS.671 or ERR1022454.contigs.RAST.CDS.899

4. Lysine 2,3-aminomutase (EC 5.4.3.2)
   L-lysine ⇌ (3S)-3,6-Diaminohexanoate  (cytoplasm)
   Genes: ERR1022454.contigs.RAST.CDS.2660

5. (3S)-3,6-Diaminohexanoate 5,6-aminomutase, EC 5.4.3.3
   (3S)-3,6-Diaminohexanoate ⇌ (3S,5S)-3,5-Diaminocaproate  (cytoplasm)
   Genes: ERR1022454.contigs.RAST.CDS.2658 or ERR1022454.contigs.RAST.CDS.2659

6. lysine decarboxylase, EC 4.1.1.18
   H+ + L-lysine → 1,5-Diaminopentane + CO2  (cytoplasm)
   Genes: ERR1022454.contigs.RAST.CDS.3449

7. L-2-Amino-6-oxopimelate conversion to 2,3,4,5-Tetrahydrodipicolinate (spontaneous)
   L-2-Amino-6-oxopimelate → H2O + H+ + 2,3,4,5-Tetrahydrodipicolinate  (cytoplasm)

Subsystem: Lysine metabolism